Nitrogen metabolism in Salmonella enterica subsp enterica serovar Muenchen str 2009K 0951
Subsystem of AGORA2 Salmonella enterica subsp enterica serovar Muenchen str 2009K 0951, a genome-scale metabolic model of Salmonella enterica subsp enterica serovar Muenchen str 2009K 0951, version 2.01. It holds 4 reactions and 4 genes.

1. NADH:hydroxylamine oxidoreductase (HAMNOR)
   H2O + NAD+ + Ammonium ⇌ 2 H+ + Hydroxylamine + NADH  (cytosol)
   Genes: WP_000458776.1 or L097_RS22815

2. nitric oxide dioxygenase (NODOx), EC 1.14.12.17
   NADH + 2 Nitric oxide + 2 O2 → H+ + NAD+ + 2 Nitrate  (cytosol)
   Genes: 1328333.3.414_88.peg

3. nitric oxide dioxygenase (NODOy), EC 1.14.12.17
   NADPH + 2 Nitric oxide + 2 O2 → H+ + NADP+ + 2 Nitrate  (cytosol)
   Genes: 1328333.3.414_88.peg

4. Ureidoglycolate hydrolase (UGLYCH), EC 3.5.3.19
   H2O + 2 H+ + (-)-Ureidoglycolate → CO2 + glyoxylate + 2 Ammonium  (cytosol)
   Genes: L097_RS15665

Genes: WP_000458776.1, L097_RS22815, 1328333.3.414_88.peg, L097_RS15665